One subsystem of Phenylobacterium-zucineum (paromita98/RECONSTRUCTION-OF-GENOME-SCALE-METABOLIC-MODEL), a genome-scale metabolic model of Phenylobacterium zucineum: 20 reactions and 9 genes.

1. ATP:NAD+ 2'-phosphotransferase, EC 2.7.1.23
   ATP + NAD -> H+ + ADP + NADP  (cytosol)
   Genes: NC_011144_1_1354733_1354038
   KEGG R00104; MetaNetX MNXR101882

2. ATP:NADH 2'-phosphotransferase, EC 2.7.1.86, 2.7.1.96
   ATP + NADH -> H+ + ADP + NADPH  (cytosol)
   Genes: NC_011143_1_311673_312530
   KEGG R00105; MetaNetX MNXR106390

3. quinone reductase, EC 7.1.1.2, 1.6.5.3
   H+ + NADH + Menaquinone 7 -> NAD + mql7  (cytosol)
   Genes: NC_011144_1_3121234_3122793 or NC_011144_1_982873_982271

4. NADH:ubiquinone oxidoreductase, EC 7.1.1.2, 1.6.5.3
   H+ + NADH + Q -> NAD + QH2  (cytosol)
   Genes: (NC_011144_1_2007432_2006074 and NC_011144_1_2012532_2011480 and NC_011144_1_2015892_2014654) or NC_011144_1_2891054_2890089 or NC_011144_1_3121234_3122793 or NC_011144_1_821078_822043

5. NADH dehydrogenase (ubiquinone-8 & 3 protons) (periplasm), EC 7.1.1.2, 1.6.5.3
   5 H+ [cytosol] + NADH [cytosol] + Ubiquinone-8 [cytosol] <-> NAD [cytosol] + 4 H+ [extracellular space] + Ubiquinol-8 [cytosol]
   Genes: NC_011144_1_3121234_3122793

6. dihydronicotinamide adenine dinucleotide-coenzyme Q reductase, EC 7.1.1.2, 1.6.5.3
   H+ + NADH + Ubiquinone-8 -> NAD + Ubiquinol-8  (cytosol)
   Genes: NC_011144_1_3121234_3122793

7. Complex I dehydrogenase, EC 7.1.1.2, 1.6.5.3
   H+ + NADH + Ubiquinone-6 -> NAD + Ubiquinol-6  (cytosol)
   Genes: NC_011144_1_3121234_3122793

8. NAD kinase (GTP), EC 2.7.1.23
   NAD + GTP -> H+ + NADP + GDP  (cytosol)
   Genes: NC_011144_1_1354733_1354038

9. NAD kinase (dATP), EC 2.7.1.23
   NAD + dATP -> H+ + NADP + dADP  (cytosol)
   Genes: NC_011144_1_1354733_1354038

10. NAD kinase (dGTP), EC 2.7.1.23
   NAD + dGTP -> H+ + NADP + dGDP  (cytosol)
   Genes: NC_011144_1_1354733_1354038

11. NAD kinase (dCTP), EC 2.7.1.23
   NAD + dCTP -> H+ + NADP + dCDP  (cytosol)
   Genes: NC_011144_1_1354733_1354038

12. NAD kinase (dTTP), EC 2.7.1.23
   NAD + TTP -> H+ + NADP + dTDP  (cytosol)
   Genes: NC_011144_1_1354733_1354038

13. NADH dehydrogenase (menaquinone-7 & 4 protons), EC 7.1.1.2, 1.6.5.3
   5 H+ [cytosol] + NADH [cytosol] + Menaquinone 7 [cytosol] -> NAD [cytosol] + 4 H+ [extracellular space] + mql7 [cytosol]
   Genes: NC_011144_1_3121234_3122793

14. NADH dehydrogenase (methylmenaquinone-7 & 4 protons), EC 7.1.1.2, 1.6.5.3
   5 H+ [cytosol] + NADH [cytosol] + methylmenaquinone 7 [cytosol] <-> NAD [cytosol] + 4 H+ [extracellular space] + methymenaquinol 7 [cytosol]
   Genes: NC_011144_1_3121234_3122793

15. NADH dehydrogenase (menaquinone-8 & 0 protons), EC 7.1.1.2, 1.6.5.3
   H+ + NADH + Menaquinone 8 -> NAD + Menaquinol 8  (cytosol)
   Genes: NC_011144_1_3121234_3122793

16. NADH dehydrogenase (menaquinone-8 & 3 protons) (periplasm), EC 7.1.1.2, 1.6.5.3
   NAD [cytosol] + 3 H+ [extracellular space] + Menaquinol 8 [cytosol] -> 4 H+ [cytosol] + NADH [cytosol] + Menaquinone 8 [cytosol]
   Genes: NC_011144_1_3121234_3122793

17. NADH dehydrogenase (menaquinone-8 & 2 protons), EC 7.1.1.2, 1.6.5.3
   3 H+ [cytosol] + NADH [cytosol] + Menaquinone 8 [cytosol] -> NAD [cytosol] + 2 H+ [extracellular space] + Menaquinol 8 [cytosol]
   Genes: NC_011144_1_3121234_3122793

18. NADH dehydrogenase (demethylmenaquinone-8 & 3 protons) (periplasm), EC 7.1.1.2, 1.6.5.3
   NAD [cytosol] + 3 H+ [extracellular space] + 2-Demethylmenaquinol 8 [cytosol] -> 4 H+ [cytosol] + NADH [cytosol] + 2-Demethylmenaquinone 8 [cytosol]
   Genes: NC_011144_1_3121234_3122793

19. quinone reductase, EC 7.1.1.2, 1.6.5.3
   H+ + NADH + 2-Demethylmenaquinone 8 -> NAD + 2-Demethylmenaquinol 8  (cytosol)
   Genes: NC_011144_1_3121234_3122793 or NC_011144_1_982873_982271

20. NADH dehydrogenase (demethylmenaquinone-8 & 2.8 protons), EC 7.1.1.2, 1.6.5.3
   3.8 H+ [cytosol] + NADH [cytosol] + 2-Demethylmenaquinone 8 [cytosol] -> NAD [cytosol] + 2.8 H+ [extracellular space] + 2-Demethylmenaquinol 8 [cytosol]
   Genes: NC_011144_1_3121234_3122793

Subsystem: NAD(P)/NADPH interconversion